One subsystem of filtered-Reactions.tbl (DriesClose/Validation-PaRMMoSaHN), a genome-scale metabolic model of an organism or community that the file does not name: 19 reactions and 2 genes.

reaction | equation | compartment | EC | gene rule | PMID
Succinyl-CoA:acetyl-CoA C-acyltransferase | CoA + 3-Oxoadipyl-CoA -> Acetyl-CoA + Succinyl-CoA | cytosol | 2.3.1.9, 2.3.1.16 | MAHDIM_08525 or MAHDIM_10125 | -
acetyl-CoA:propanoyl-CoA 2-C-acetyltransferase | Acetyl-CoA + Propionyl-CoA <-> CoA + 2-Methylacetoacetyl-CoA | cytosol | 2.3.1.9, 2.3.1.16 | MAHDIM_08525 or MAHDIM_10125 | -
butanoyl-CoA:acetyl-CoA C-butanoyltransferase | Acetyl-CoA + Butyryl-CoA <-> CoA + 3-Oxohexanoyl-CoA | cytosol | 2.3.1.9, 2.3.1.16 | MAHDIM_08525 or MAHDIM_10125 | -
Octanoyl-CoA:acetyl-CoA C-acyltransferase | Acetyl-CoA + Octanoyl-CoA <-> CoA + 3-Oxodecanoyl-CoA | cytosol | 2.3.1.9, 2.3.1.16 | MAHDIM_08525 or MAHDIM_10125 | -
myristoyl-CoA:acetylCoA C-myristoyltransferase | Acetyl-CoA + Myristoyl-CoA <-> CoA + 3-Oxopalmitoyl-CoA | cytosol | 2.3.1.9, 2.3.1.16 | MAHDIM_08525 or MAHDIM_10125 | -
Decanoyl-CoA:acetyl-CoA C-acyltransferase | Acetyl-CoA + Decanoyl-CoA <-> CoA + 3-Oxododecanoyl-CoA | cytosol | 2.3.1.9, 2.3.1.16 | MAHDIM_08525 or MAHDIM_10125 | -
Hexanoyl-CoA:acetyl-CoA C-acyltransferase | Acetyl-CoA + Hexanoyl-CoA <-> CoA + 3-Oxooctanoyl-CoA | cytosol | 2.3.1.9, 2.3.1.16 | MAHDIM_08525 or MAHDIM_10125 | -
rxn03796 | CoA + Benzoyl acetyl-CoA <-> H+ + Acetyl-CoA + Benzoyl-CoA | cytosol | 2.3.1.9, 2.3.1.16 | MAHDIM_08525 or MAHDIM_10125 | -
Acyl-CoA:acetyl-CoA C-acyltransferase | Acetyl-CoA + Acyl-CoA <-> CoA + 3-Oxoacyl-CoA | cytosol | 2.3.1.9, 2.3.1.16 | MAHDIM_08525 or MAHDIM_10125 | -
Lauroyl-CoA:acetyl-CoA C-acyltransferase | Acetyl-CoA + Lauroyl-CoA <-> CoA + 3-Oxotetradecanoyl-CoA | cytosol | 2.3.1.9, 2.3.1.16 | MAHDIM_08525 or MAHDIM_10125 | -
rxn07681 | Acetyl-CoA + OPC6-CoA <-> CoA + 3-Oxo-OPC8-CoA | cytosol | 2.3.1.9, 2.3.1.16 | MAHDIM_08525 or MAHDIM_10125 | -
rxn07685 | Acetyl-CoA + OPC4-CoA <-> CoA + 3-Oxo-OPC6-CoA | cytosol | 2.3.1.9, 2.3.1.16 | MAHDIM_08525 or MAHDIM_10125 | -
rxn07689 | Acetyl-CoA + (+)-7-Isojasmonic acid CoA <-> CoA + 3-Oxo-OPC4-CoA | cytosol | 2.3.1.9, 2.3.1.16 | MAHDIM_08525 or MAHDIM_10125 | -
rxn07727 | Acetyl-CoA + (4Z,7Z,10Z,13Z,16Z,19Z)-Docosahexaenoyl-CoA <-> CoA + (6Z,9Z,12Z,15Z,18Z,21Z)-3-Oxotetracosahexa-6,9,12,15,18,21-enoyl-CoA | cytosol | 2.3.1.9, 2.3.1.16 | MAHDIM_08525 or MAHDIM_10125 | -
rxn07743 | Acetyl-CoA + (4Z,7Z,10Z,13Z,16Z)-Docosapentaenoyl-CoA <-> CoA + (6Z,9Z,12Z,15Z,18Z)-3-Oxotetracosapenta-6,9,12,15,18-enoyl-CoA | cytosol | 2.3.1.9, 2.3.1.16 | MAHDIM_08525 or MAHDIM_10125 | -
7-methyl-3-oxo-6-octenoyl-CoA:acetyl-CoA C-acyltransferase | CoA + 7-Methyl-3-oxo-6-octenoyl-CoA <-> Acetyl-CoA + 5-Methylhex-4-enoyl-CoA | cytosol | 2.3.1.9, 2.3.1.16 | MAHDIM_08525 or MAHDIM_10125 | -
3-methylcrotonyl-CoA:acetyl-CoA C-acyltransferase | CoA + 5-Methyl-3-oxo-4-hexenoyl-CoA <-> H+ + Acetyl-CoA + Dimethylacryloyl-CoA | cytosol | 2.3.1.9, 2.3.1.16 | MAHDIM_08525 or MAHDIM_10125 | -
acetyl-CoA C-acyltransferase, putative / 3-ketoacyl-CoA thiolase, putative | CoA + 3alpha,7alpha-Dihydroxy-5beta-24-oxocholestanoyl-CoA -> Propionyl-CoA + Chenodeoxyglycocholoyl-CoA | cytosol | 2.3.1.9, 2.3.1.16 | MAHDIM_08525 or MAHDIM_10125 | -
3-ketoacyl-CoA thiolase | CoA + 3-Oxostearoyl-CoA -> H+ + Acetyl-CoA + Palmitoyl-CoA | cytosol | 2.3.1.9, 2.3.1.16 | MAHDIM_08525 or MAHDIM_10125 | -

Genes: MAHDIM_08525, MAHDIM_10125

Subsystem: valproate beta-oxidation